Pentose phosphate pathway in Helicobacter pylori PMSS1
Subsystem of 1431450.3 (emmamglass/Bacterial_Pathogens_GENRE_Database), a genome-scale metabolic model of Helicobacter pylori PMSS1. It holds 16 reactions and 15 genes.
The model file names no subsystems; reactions are grouped by the subsystem or pathway that their identifiers have in BiGG, VMH, KEGG or MetaCyc, so a group may be only a fragment of its pathway.
Identifiers like hpyi:K750_07100 are KEGG genes, often of other species, which seem to stand in for this genome's matching genes.

- beta-D-Glucose 6-phosphate + NADP ⇌ 6-phospho-D-glucono-1-5-lactone + NADPH + H+ in the cytosol. 6-phosphoglucose dehydrogenase (EC 1.1.1.49), encoded by hpyi:K750_07100.
- H2O + 6-phospho-D-glucono-1-5-lactone ⇌ H+ + 6-Phospho-D-gluconate in the cytosol. 6-Phosphogluconolactonase (EC 3.1.1.31), encoded by hph:HPLT_05455.
- 6-Phospho-D-gluconate + NADP ⇌ NADPH + CO2 + D-Ribulose5-phosphate in the cytosol. Phosphogluconate Dehydrogenase (Decarboxylating) (EC 1.1.1.351, 1.1.1.44), encoded by snu:SPNA45_01674.
- ribose-5-phosphate ⇌ D-Ribulose5-phosphate in the cytosol. 5-phosphoribose isomerase (EC 5.3.1.6), encoded by hcn:HPB14_03820 or pcay:FRD00_24375.
- D-Ribulose5-phosphate ⇌ D-Xylulose5-phosphate in the cytosol. Erythrose-4-Phosphate Epimerase (EC 5.1.3.1), encoded by hph:HPLT_07910.
- D-Xylulose5-phosphate + alpha-D-Ribose 5-phosphate ⇌ Glyceraldehyde3-phosphate + Sedoheptulose7-phosphate in the cytosol. Transketolase (EC 2.2.1.1), encoded by hpyb:HPOKI102_02095.
- deoxyribose-5-phosphate ⇌ Acetaldehyde + Glyceraldehyde3-phosphate in the cytosol. 2-Deoxy-D-Ribose-5-Phosphate Acetaldehyde-Lyase (D-Glyceraldehyde-3-Phosphate-Forming) (EC 4.1.2.4), encoded by tid:Thein_0176.
- 2-Keto-3-deoxy-6-phosphogluconate ⇌ Pyruvate + Glyceraldehyde3-phosphate in the cytosol. 2-Dehydro-3-Deoxy-D-Gluconate-6-Phosphate D-Glyceraldehyde-3-Phosphate-Lyase (EC 4.1.2.-, 4.1.2.14), encoded by hcn:HPB14_05135.
- Glyceraldehyde3-phosphate + Sedoheptulose7-phosphate ⇌ D-Erythrose4-phosphate + D-fructose-6-phosphate in the cytosol. Transaldolase (EC 2.2.1.2), encoded by hph:HPLT_07440.
- D-Xylulose5-phosphate + D-Erythrose4-phosphate ⇌ Glyceraldehyde3-phosphate + 6-O-phosphonato-beta-D-fructofuranose in the cytosol. D-Fructose 6-phosphate:D-glyceraldehyde-3-phosphate glycolaldehyde transferase (EC 2.2.1.1), encoded by hpyb:HPOKI102_02095.
- Sedoheptulose7-phosphate + Glyceraldehyde3-phosphate ⇌ ribose-5-phosphate + D-Xylulose5-phosphate in the cytosol. Sedoheptulose-7-Phosphate:D-Glyceraldehyde-3-Phosphate Glycolaldehyde Transferase (EC 2.2.1.1), no gene assigned.
- ATP + ribose-5-phosphate ⇌ AMP + H+ + PRPP in the cytosol. 5-phosphoribose pyrophosphorylase (EC 2.7.6.1), encoded by hpy:HP0742.
- Ribose 1-phosphate ⇌ ribose-5-phosphate in the cytosol. D-Ribose 1,5-phosphomutase (EC 5.4.2.2, 5.4.2.7), no gene assigned.
- 6-Phospho-D-gluconate → 2-Dehydro-3-deoxy-D-galactonate 6-phosphate + H2O in the cytosol. 6-Phospho-D-gluconate hydro-lyase(2-dehydro-3-deoxy-6-phospho-D-gluconate-forming) (EC 4.2.1.12), encoded by hpa:HPAG1_1038.
- Ribose 1-phosphate ⇌ alpha-D-Ribose 5-phosphate in the cytosol. Phosphoglucomutase (EC 5.4.2.2, 5.4.2.7), encoded by hpe:HPELS_06625 or hpe:HPELS_06115 or stur:STURON_00823.
- deoxyribose-1-phosphate ⇌ deoxyribose-5-phosphate in the cytosol. 2-Deoxy-D-ribose 1-phosphate 1,5-phosphomutase (EC 5.4.2.7), encoded by hpe:HPELS_06115.